KBase model GCF_001618885.1: Pantothenate and CoA biosynthesis
Organism: Staphylococcus condimenti
11 reactions and 11 genes.
The model file names no subsystems; reactions are grouped by the subsystem or pathway that their identifiers have in BiGG, VMH, KEGG or MetaCyc, so a group may be only a fragment of its pathway.

1. CoA:apo-[acyl-carrier-protein] pantetheinephosphotransferase, EC 2.7.8.-, 2.7.8.7
   CoA + apo-ACP ⇌ Adenosine 3-5-bisphosphate + ACP  (cytosol)
   Genes: A4G25_RS12285

2. ATP:pantothenate 4'-phosphotransferase, EC 2.7.1.33
   ATP + PAN ⇌ ADP + H+ + 4-phosphopantothenate  (cytosol)
   Genes: A4G25_RS11995

3. (R)-4'-Phosphopantothenate:L-cysteine ligase, EC 6.3.2.5
   CTP + L-Cysteine + 4-phosphopantothenate → PPi + CMP + 2 H+ + (R)-4'-Phosphopantothenoyl-L-cysteine  (cytosol)
   Genes: A4G25_RS03240

4. N-[(R)-4'-Phosphopantothenoyl]-L-cysteine carboxy-lyase, EC 4.1.1.36
   H+ + (R)-4'-Phosphopantothenoyl-L-cysteine → CO2 + Phosphopantetheine  (cytosol)
   Genes: A4G25_RS03240

5. ATP:pantetheine-4'-phosphate adenylyltransferase, EC 2.7.7.3
   ATP + Phosphopantetheine ⇌ PPi + Dephospho-CoA  (cytosol)
   Genes: A4G25_RS03965

6. ATP:dephospho-CoA 3'-phosphotransferase, EC 2.7.1.24
   ATP + Dephospho-CoA → ADP + CoA + H+  (cytosol)
   Genes: A4G25_RS01030

7. (R)-4'-Phosphopantothenate:L-cysteine ligase, EC 6.3.2.5, 6.3.2.51
   ATP + L-Cysteine + 4-phosphopantothenate → PPi + AMP + 2 H+ + (R)-4'-Phosphopantothenoyl-L-cysteine  (cytosol)
   Genes: A4G25_RS03240

8. (R)-Pantoate:NADP+ 2-oxidoreductase, EC 1.1.1.169
   NADP + Pantoate ⇌ NADPH + H+ + 2-Dehydropantoate  (cytosol)
   Genes: A4G25_RS12385 or (A4G25_RS09860 and A4G25_RS08375 and A4G25_RS09695)

9. 5,10-Methylenetetrahydrofolate:3-methyl-2-oxobutanoate hydroxymethyltransferase, EC 2.1.2.11
   H2O + 3-Methyl-2-oxobutanoate + 5-10-Methylenetetrahydrofolate ⇌ Tetrahydrofolate + 2-Dehydropantoate  (cytosol)
   Genes: A4G25_RS09855

10. 2,3-Dihydroxy-3-methylbutanoate:NADP+ oxidoreductase (isomerizing), EC 1.1.1.86
   NADPH + H+ + ALCTT ⇌ NADP + 2,3-Dihydroxy-isovalerate  (cytosol)
   Genes: A4G25_RS12385

11. 2,3-Dihydroxy-3-methylbutanoate hydro-lyase, EC 4.2.1.9
   2,3-Dihydroxy-isovalerate → H2O + 3-Methyl-2-oxobutanoate  (cytosol)
   Genes: A4G25_RS12400

Genes: A4G25_RS03240, A4G25_RS12400, A4G25_RS01030, A4G25_RS03965, A4G25_RS12285, A4G25_RS11995, A4G25_RS12385, A4G25_RS09860, A4G25_RS08375, A4G25_RS09695, A4G25_RS09855